Metabolic pathways - Hymenobacter cellulosilyticus (part 2 of 5)
KEGG pathway hcu01100
Organism: Hymenobacter cellulosilyticus (Prokaryotes > Bacteria > Bacteroidota > Hymenobacter)
Genes are placed on KEGG's reference pathway by orthology. The organism may not use every step.

[Heme biosynthesis, plants and bacteria, glutamate => heme (module M00121, partly present)]
7. Uroporphyrinogen III <=> Coproporphyrinogen III. Uroporphyrinogen III <=> Coproporphyrinogen III + 4 CO2 (R03197, EC 4.1.1.37). Catalysed by uroporphyrinogen decarboxylase: hemE (MUN79_12770).
8. Coproporphyrinogen III <=> Protoporphyrinogen IX. Coproporphyrinogen III + Oxygen <=> Protoporphyrinogen IX + 2 CO2 + 2 H2O (R03220, EC 1.3.3.3). Catalysed by coproporphyrinogen III oxidase: hemF (MUN79_20465).
9. Protoporphyrinogen IX <=> Protoporphyrin. Protoporphyrinogen IX + 3 Oxygen <=> Protoporphyrin + 3 Hydrogen peroxide (R03222, EC 1.3.3.4). Catalysed by protoporphyrinogen/coproporphyrinogen III oxidase: hemG (MUN79_25225).
10. Protoporphyrin <=> Heme. Protoporphyrin + Fe2+ <=> Heme + 2 H+ (R00310, EC 4.98.1.1). Catalysed by protoporphyrin/coproporphyrin ferrochelatase: hemH (MUN79_07735).

[Deoxyribonucleotide biosynthesis, ADP/GDP/CDP/UDP => dATP/dGTP/dCTP/dUTP (module M00053, partly present)]
1. ADP <=> dADP. dADP + Thioredoxin disulfide + H2O <=> Thioredoxin + ADP (R02017, EC 1.17.4.1). Catalysed by ribonucleoside-diphosphate reductase beta chain: MUN79_04225.
2. dADP <=> dATP. ATP + dADP <=> ADP + dATP (R01137, EC 2.7.4.6). Catalysed by nucleoside-diphosphate kinase: MUN79_08645.
3. New starting compound: GDP <=> dGDP. dGDP + Thioredoxin disulfide + H2O <=> GDP + Thioredoxin (R02019, EC 1.17.4.1). Catalysed by ribonucleoside-diphosphate reductase beta chain: MUN79_04225.
4. dGDP <=> dGTP. ATP + dGDP <=> ADP + dGTP (R01857, EC 2.7.4.6). Catalysed by nucleoside-diphosphate kinase: MUN79_08645.
5. New starting compound: CDP <=> dCDP. dCDP + Thioredoxin disulfide + H2O <=> Thioredoxin + CDP (R02024, EC 1.17.4.1). Catalysed by ribonucleoside-diphosphate reductase beta chain: MUN79_04225.
6. dCDP <=> dCTP. ATP + dCDP <=> ADP + dCTP (R02326, EC 2.7.4.6). Catalysed by nucleoside-diphosphate kinase: MUN79_08645.
7. New starting compound: UDP <=> dUDP. dUDP + Thioredoxin disulfide + H2O <=> Thioredoxin + UDP (R02018, EC 1.17.4.1). Catalysed by ribonucleoside-diphosphate reductase beta chain: MUN79_04225.
8. dUDP <=> dUTP. ATP + dUDP <=> ADP + dUTP (R02331, EC 2.7.4.6). Catalysed by nucleoside-diphosphate kinase: MUN79_08645.

[Methionine biosynthesis, aspartate => homoserine => methionine (module M00017, partly present)]
1. L-Aspartate <=> 4-Phospho-L-aspartate. Reaction R00480 (MUN79_14890, MUN79_18055, MUN79_04585), as in step 1 of module M00018.
2. 4-Phospho-L-aspartate <=> L-Aspartate 4-semialdehyde. Reaction R02291 (MUN79_00960), as in step 2 of module M00018.
3. L-Aspartate 4-semialdehyde <=> L-Homoserine. Reaction R01773 (MUN79_01040, MUN79_04585), as in step 3 of module M00018. Alternatively: Reaction R01775 (MUN79_01040, MUN79_04585), as in step 3 of module M00018.
4. L-Homoserine <=> O-Succinyl-L-homoserine. Succinyl-CoA + L-Homoserine <=> CoA + O-Succinyl-L-homoserine (R01777, EC 2.3.1.46). Catalysed by homoserine O-acetyltransferase/O-succinyltransferase: metX (MUN79_01035).
5. O-Succinyl-L-homoserine <=> L-Cystathionine. O-Succinyl-L-homoserine + L-Cysteine <=> L-Cystathionine + Succinate (R03260, EC 2.5.1.48). Catalysed by cystathionine gamma-synthase: MUN79_10890.
6. From the product of step 3: L-Homoserine <=> O-Phospho-L-homoserine. Reaction R01771 (MUN79_04580), as in step 4 of module M00018.
7. O-Phospho-L-homoserine <=> L-Cystathionine. Reaction R13363. No gene is listed for this step.
8. L-Cystathionine <=> L-Homocysteine. L-Cystathionine + H2O <=> L-Homocysteine + Ammonia + Pyruvate (R01286, EC 4.4.1.13). Catalysed by cysteine-S-conjugate beta-lyase: MUN79_27425.
9. L-Homocysteine <=> L-Methionine. Reaction R00946 or R04405. No gene is listed for this step.

[De novo pyrimidine biosynthesis, glutamine (+ PRPP) => UMP (module M00051, partly present)]
1. L-Glutamine <=> Carbamoyl phosphate. 2 ATP + L-Glutamine + HCO3- + H2O <=> 2 ADP + Orthophosphate + L-Glutamate + Carbamoyl phosphate (R00575, EC 6.3.5.5). Catalysed by carbamoyl-phosphate synthase large subunit: carB (MUN79_09935); carbamoyl-phosphate synthase small subunit: carA (MUN79_09925).
2. Carbamoyl phosphate <=> N-Carbamoyl-L-aspartate. Carbamoyl phosphate + L-Aspartate <=> Orthophosphate + N-Carbamoyl-L-aspartate (R01397, EC 2.1.3.2). Catalysed by aspartate carbamoyltransferase catalytic subunit: MUN79_08145.
3. N-Carbamoyl-L-aspartate <=> (S)-Dihydroorotate. (S)-Dihydroorotate + H2O <=> N-Carbamoyl-L-aspartate (R01993, EC 3.5.2.3). Catalysed by dihydroorotase: MUN79_08140.
4. (S)-Dihydroorotate <=> Orotate. (S)-Dihydroorotate + Quinone <=> Orotate + Hydroquinone (R01868, EC 1.3.5.2). Catalysed by dihydroorotate dehydrogenase: MUN79_08120. Alternatively: (S)-Dihydroorotate + NAD+ <=> Orotate + H+ + NADH (R01869, EC 1.3.1.14). Catalysed by dihydroorotate dehydrogenase (NAD+) catalytic subunit: MUN79_02065.
5. Orotate + 5-Phospho-alpha-D-ribose 1-diphosphate <=> Orotidine 5'-phosphate. Orotidine 5'-phosphate + Diphosphate <=> Orotate + 5-Phospho-alpha-D-ribose 1-diphosphate (R01870, EC 2.4.2.10). Catalysed by orotate phosphoribosyltransferase: pyrE (MUN79_02045).
6. Orotidine 5'-phosphate <=> UMP. Orotidine 5'-phosphate <=> UMP + CO2 (R00965, EC 4.1.1.23). Catalysed by orotidine-5'-phosphate decarboxylase: pyrF (MUN79_02060).

[Gluconeogenesis, oxaloacetate => fructose-6P (module M00003, partly present)]
1. Oxaloacetate <=> Phosphoenolpyruvate. ATP + Oxaloacetate <=> ADP + Phosphoenolpyruvate + CO2 (R00341, EC 4.1.1.49). Catalysed by phosphoenolpyruvate carboxykinase (ATP): pckA (MUN79_21100).
2. Phosphoenolpyruvate <=> 2-Phospho-D-glycerate. Reaction R00658. No gene is listed for this step.
3. 2-Phospho-D-glycerate <=> 3-Phospho-D-glycerate (R01518, EC 5.4.2.12). Catalysed by 2,3-bisphosphoglycerate-independent phosphoglycerate mutase: gpmI (MUN79_04625).
4. 3-Phospho-D-glycerate <=> 3-Phospho-D-glyceroyl phosphate. Reaction R01512 (MUN79_14070), as in step 2 of module M00165.
5. 3-Phospho-D-glyceroyl phosphate <=> D-Glyceraldehyde 3-phosphate. Reaction R01061 (gap), as in step 3 of module M00165.
6. D-Glyceraldehyde 3-phosphate <=> Glycerone phosphate. Reaction R01015 (tpiA), as in step 4 of module M00165.
7. Glycerone phosphate + D-Glyceraldehyde 3-phosphate <=> D-Fructose 1,6-bisphosphate. Reaction R01068 (fbaA), as in step 5 of module M00165.
8. D-Fructose 1,6-bisphosphate <=> D-Fructose 6-phosphate. Reaction R00762 (fbp), as in step 6 of module M00165.

[Pentose phosphate pathway (Pentose phosphate cycle) (module M00004, partly present)]
1. beta-D-Glucose 6-phosphate <=> D-Glucono-1,5-lactone 6-phosphate. Reaction R02736 or R10907. No gene is listed for this step.
2. D-Glucono-1,5-lactone 6-phosphate <=> 6-Phospho-D-gluconate. D-Glucono-1,5-lactone 6-phosphate + H2O <=> 6-Phospho-D-gluconate (R02035, EC 3.1.1.31). Catalysed by 6-phosphogluconolactonase: pgl (MUN79_22030).
3. 6-Phospho-D-gluconate <=> D-Ribulose 5-phosphate. Reaction R01528 or R10221. No gene is listed for this step.
4. D-Ribulose 5-phosphate <=> D-Xylulose 5-phosphate. Reaction R01529. No gene is listed for this step.
5. From the product of step 3: D-Ribulose 5-phosphate <=> D-Ribose 5-phosphate. Reaction R01056 (rpiA, rpiB), as in step 12 of module M00165.
6. D-Ribose 5-phosphate + D-Xylulose 5-phosphate <=> Sedoheptulose 7-phosphate + D-Glyceraldehyde 3-phosphate. Reaction R01641 (MUN79_22540, MUN79_22555), as in step 11 of module M00165.
7. Sedoheptulose 7-phosphate + D-Glyceraldehyde 3-phosphate <=> D-Erythrose 4-phosphate + D-Fructose 6-phosphate. Reaction R08575 (fsa, MUN79_09815), as in step 9 of module M00165.
8. D-Erythrose 4-phosphate + D-Xylulose 5-phosphate <=> D-Fructose 6-phosphate + D-Glyceraldehyde 3-phosphate. Reaction R01067 (MUN79_22540, MUN79_22555), as in step 7 of module M00165.
9. D-Fructose 6-phosphate <=> alpha-D-Glucose 6-phosphate. alpha-D-Glucose 6-phosphate <=> D-Fructose 6-phosphate (R13199, EC 5.3.1.9). Catalysed by transaldolase / glucose-6-phosphate isomerase: MUN79_09815.
10. alpha-D-Glucose 6-phosphate <=> beta-D-Glucose 6-phosphate (R02739, EC 5.3.1.9). Catalysed by transaldolase / glucose-6-phosphate isomerase: MUN79_09815.

[C5 isoprenoid biosynthesis, non-mevalonate pathway (module M00096, partly present)]
1. D-Glyceraldehyde 3-phosphate + Pyruvate <=> 1-Deoxy-D-xylulose 5-phosphate. Reaction R05636. No gene is listed for this step.
2. 1-Deoxy-D-xylulose 5-phosphate <=> 2-C-Methyl-D-erythritol 4-phosphate. 2-C-Methyl-D-erythritol 4-phosphate + NADP+ <=> 1-Deoxy-D-xylulose 5-phosphate + NADPH + H+ (R05688, EC 1.1.1.267). Catalysed by 1-deoxy-D-xylulose-5-phosphate reductoisomerase: MUN79_26580.
3. 2-C-Methyl-D-erythritol 4-phosphate <=> 4-(Cytidine 5'-diphospho)-2-C-methyl-D-erythritol. 2-C-Methyl-D-erythritol 4-phosphate + CTP <=> 4-(Cytidine 5'-diphospho)-2-C-methyl-D-erythritol + Diphosphate (R05633, EC 2.7.7.60). Catalysed by 2-C-methyl-D-erythritol 4-phosphate cytidylyltransferase: MUN79_06290.
4. 4-(Cytidine 5'-diphospho)-2-C-methyl-D-erythritol <=> 2-Phospho-4-(cytidine 5'-diphospho)-2-C-methyl-D-erythritol. 4-(Cytidine 5'-diphospho)-2-C-methyl-D-erythritol + ATP <=> 2-Phospho-4-(cytidine 5'-diphospho)-2-C-methyl-D-erythritol + ADP (R05634, EC 2.7.1.148). Catalysed by 4-diphosphocytidyl-2-C-methyl-D-erythritol kinase: ispE (MUN79_10915).
5. 2-Phospho-4-(cytidine 5'-diphospho)-2-C-methyl-D-erythritol <=> 2-C-Methyl-D-erythritol 2,4-cyclodiphosphate. 2-Phospho-4-(cytidine 5'-diphospho)-2-C-methyl-D-erythritol <=> 2-C-Methyl-D-erythritol 2,4-cyclodiphosphate + CMP (R05637, EC 4.6.1.12). Catalysed by 2-C-methyl-D-erythritol 2,4-cyclodiphosphate synthase: ispF (MUN79_07360).
6. 2-C-Methyl-D-erythritol 2,4-cyclodiphosphate <=> 1-Hydroxy-2-methyl-2-butenyl 4-diphosphate. 2-C-Methyl-D-erythritol 2,4-cyclodiphosphate + 2 Reduced ferredoxin <=> 1-Hydroxy-2-methyl-2-butenyl 4-diphosphate + H2O + 2 Oxidized ferredoxin (R08689, EC 1.17.7.1). Catalysed by (E)-4-hydroxy-3-methylbut-2-enyl-diphosphate synthase: ispG (MUN79_20850). Alternatively: 1-Hydroxy-2-methyl-2-butenyl 4-diphosphate + H2O + Oxidized flavodoxin <=> 2-C-Methyl-D-erythritol 2,4-cyclodiphosphate + Reduced flavodoxin (R10859, EC 1.17.7.3). Catalysed by (E)-4-hydroxy-3-methylbut-2-enyl-diphosphate synthase: ispG.
7. 1-Hydroxy-2-methyl-2-butenyl 4-diphosphate <=> Isopentenyl diphosphate. 1-Hydroxy-2-methyl-2-butenyl 4-diphosphate + 2 Reduced ferredoxin + 2 H+ <=> Isopentenyl diphosphate + 2 Oxidized ferredoxin + H2O (R05884, EC 1.17.7.4). Catalysed by 4-hydroxy-3-methylbut-2-en-1-yl diphosphate reductase: MUN79_02865, MUN79_10230, MUN79_13250.
8. Isopentenyl diphosphate <=> Dimethylallyl diphosphate. Reaction R01123. No gene is listed for this step.

[Heme biosynthesis, bacteria, glutamyl-tRNA => coproporphyrin III => heme (module M00926, partly present)]
1. L-Glutamyl-tRNA(Glu) <=> (S)-4-Amino-5-oxopentanoate. Reaction R04109 (hemA), as in step 2 of module M00121.
2. (S)-4-Amino-5-oxopentanoate <=> 5-Aminolevulinate. Reaction R02272. No gene is listed for this step.
3. 5-Aminolevulinate <=> Porphobilinogen. Reaction R00036 (hemB), as in step 4 of module M00121.
4. Porphobilinogen <=> Hydroxymethylbilane. Reaction R00084 (hemC), as in step 5 of module M00121.
5. Hydroxymethylbilane <=> Uroporphyrinogen III. Reaction R03165 (MUN79_07105), as in step 6 of module M00121.
6. Uroporphyrinogen III <=> Coproporphyrinogen III. Reaction R03197 (hemE), as in step 7 of module M00121.
7. Coproporphyrinogen III <=> Coproporphyrin III. Coproporphyrinogen III + 3 Oxygen <=> Coproporphyrin III + 3 Hydrogen peroxide (R04178, EC 1.3.3.15). Catalysed by protoporphyrinogen/coproporphyrinogen III oxidase: hemG.
8. Coproporphyrin III <=> Fe-coproporphyrin III. Fe-coproporphyrin III + 2 H+ <=> Coproporphyrin III + Fe2+ (R11329, EC 4.99.1.9). Catalysed by protoporphyrin/coproporphyrin ferrochelatase: hemH.
9. Fe-coproporphyrin III <=> Heme. Reaction R11522. No gene is listed for this step.

[Menaquinone biosynthesis, chorismate (+ polyprenyl-PP) => menaquinol (module M00116, partly present)]
1. Chorismate <=> Isochorismate (R01717, EC 5.4.4.2). Catalysed by isochorismate synthase: MUN79_24805.
2. Isochorismate <=> 2-Succinyl-5-enolpyruvyl-6-hydroxy-3-cyclohexene-1-carboxylate. Isochorismate + 2-Oxoglutarate <=> 2-Succinyl-5-enolpyruvyl-6-hydroxy-3-cyclohexene-1-carboxylate + CO2 (R08165, EC 2.2.1.9). Catalysed by 2-succinyl-5-enolpyruvyl-6-hydroxy-3-cyclohexene-1-carboxylate synthase: menD (MUN79_24810).
3. 2-Succinyl-5-enolpyruvyl-6-hydroxy-3-cyclohexene-1-carboxylate <=> (1R,6R)-6-Hydroxy-2-succinylcyclohexa-2,4-diene-1-carboxylate. Reaction R08166. No gene is listed for this step.
4. (1R,6R)-6-Hydroxy-2-succinylcyclohexa-2,4-diene-1-carboxylate <=> 2-Succinylbenzoate. Reaction R04031. No gene is listed for this step.
5. 2-Succinylbenzoate <=> 2-Succinylbenzoyl-CoA. ATP + 2-Succinylbenzoate + CoA <=> AMP + Diphosphate + 2-Succinylbenzoyl-CoA (R04030, EC 6.2.1.26). Catalysed by o-succinylbenzoate---CoA ligase: MUN79_24850.
6. 2-Succinylbenzoyl-CoA <=> 1,4-Dihydroxy-2-naphthoyl-CoA. 2-Succinylbenzoyl-CoA <=> 1,4-Dihydroxy-2-naphthoyl-CoA + H2O (R07263, EC 4.1.3.36). Catalysed by naphthoate synthase: menB (MUN79_24815).
7. 1,4-Dihydroxy-2-naphthoyl-CoA <=> 1,4-Dihydroxy-2-naphthoate. 1,4-Dihydroxy-2-naphthoyl-CoA + H2O <=> 1,4-Dihydroxy-2-naphthoate + CoA (R07262, EC 3.1.2.28). Catalysed by 1,4-dihydroxy-2-naphthoyl-CoA hydrolase: MUN79_24795.
8. 1,4-Dihydroxy-2-naphthoate + all-trans-Polyprenyl diphosphate <=> Demethylmenaquinol. all-trans-Polyprenyl diphosphate + 1,4-Dihydroxy-2-naphthoate <=> Demethylmenaquinol + Diphosphate + CO2 (R10757, EC 2.5.1.74). Catalysed by 1,4-dihydroxy-2-naphthoate polyprenyltransferase: MUN79_25180.
9. Demethylmenaquinol <=> Menaquinol. Reaction R09736. No gene is listed for this step.

[Arginine biosynthesis, glutamate => acetylcitrulline => arginine (module M00845, partly present)]
1. L-Glutamate <=> N-Acetyl-L-glutamate. Reaction R00259. No gene is listed for this step.
2. N-Acetyl-L-glutamate <=> N-Acetyl-L-glutamate 5-phosphate. ATP + N-Acetyl-L-glutamate <=> ADP + N-Acetyl-L-glutamate 5-phosphate (R02649, EC 2.7.2.8). Catalysed by acetylglutamate kinase: argB (MUN79_09900).
3. N-Acetyl-L-glutamate 5-phosphate <=> N-Acetyl-L-glutamate 5-semialdehyde. N-Acetyl-L-glutamate 5-semialdehyde + Orthophosphate + NADP+ <=> N-Acetyl-L-glutamate 5-phosphate + NADPH + H+ (R03443, EC 1.2.1.38). Catalysed by N-acetyl-gamma-glutamyl-phosphate reductase: argC (MUN79_09915).
4. N-Acetyl-L-glutamate 5-semialdehyde <=> N-Acetylornithine. N-Acetylornithine + 2-Oxoglutarate <=> N-Acetyl-L-glutamate 5-semialdehyde + L-Glutamate (R02283, EC 2.6.1.11). Catalysed by acetylornithine/N-succinyldiaminopimelate aminotransferase: MUN79_22640.
5. N-Acetylornithine + Carbamoyl phosphate <=> N-Acetyl-L-citrulline. Reaction R07245. No gene is listed for this step.
6. N-Acetyl-L-citrulline <=> L-Citrulline. N-Acetyl-L-citrulline + H2O <=> Acetate + L-Citrulline (R09107, EC 3.5.1.16). Catalysed by acetylornithine deacetylase: MUN79_09895.
7. L-Citrulline + L-Aspartate <=> N-(L-Arginino)succinate. ATP + L-Citrulline + L-Aspartate <=> AMP + Diphosphate + N-(L-Arginino)succinate (R01954, EC 6.3.4.5). Catalysed by argininosuccinate synthase: argG (MUN79_09910).
8. N-(L-Arginino)succinate <=> L-Arginine + Fumarate. N-(L-Arginino)succinate <=> Fumarate + L-Arginine (R01086, EC 4.3.2.1). Catalysed by argininosuccinate lyase: argH (MUN79_09885).

[PreQ1 biosynthesis, GTP => 7-Aminomethyl-7-deazaguanine (module M00988, partly present)]
1. GTP <=> Formamidopyrimidine nucleoside triphosphate. Reaction R00428 (folE), as in step 1 of module M00126.
2. Formamidopyrimidine nucleoside triphosphate <=> 2,5-Diaminopyrimidine nucleoside triphosphate. Reaction R05046 (folE), as in step 2 of module M00126.
3. 2,5-Diaminopyrimidine nucleoside triphosphate <=> 2,5-Diamino-6-(5'-triphosphoryl-3',4'-trihydroxy-2'-oxopentyl)-amino-4-oxopyrimidine. Reaction R05048 (folE), as in step 3 of module M00126.
4. 2,5-Diamino-6-(5'-triphosphoryl-3',4'-trihydroxy-2'-oxopentyl)-amino-4-oxopyrimidine <=> 7,8-Dihydroneopterin 3'-triphosphate. Reaction R04639 (folE), as in step 4 of module M00126.
5. 7,8-Dihydroneopterin 3'-triphosphate <=> 6-Carboxy-5,6,7,8-tetrahydropterin. 7,8-Dihydroneopterin 3'-triphosphate + H2O <=> 6-Carboxy-5,6,7,8-tetrahydropterin + Acetaldehyde + Triphosphate (R09959, EC 4.1.2.50). Catalysed by 6-pyruvoyltetrahydropterin/6-carboxytetrahydropterin synthase: MUN79_25365, MUN79_27030.
6. 6-Carboxy-5,6,7,8-tetrahydropterin <=> 7-Carboxy-7-carbaguanine. 6-Carboxy-5,6,7,8-tetrahydropterin <=> 7-Carboxy-7-carbaguanine + Ammonia (R10002, EC 4.3.99.3). Catalysed by 7-carboxy-7-deazaguanine synthase: MUN79_19045.
7. 7-Carboxy-7-carbaguanine <=> 7-Cyano-7-carbaguanine. Reaction R09978. No gene is listed for this step.
8. 7-Cyano-7-carbaguanine <=> 7-Aminomethyl-7-carbaguanine. Reaction R07605. No gene is listed for this step.

[Lysine biosynthesis, DAP aminotransferase pathway, aspartate => lysine (module M00527, partly present)]
1. L-Aspartate <=> 4-Phospho-L-aspartate. Reaction R00480 (MUN79_14890, MUN79_18055, MUN79_04585), as in step 1 of module M00018.
2. 4-Phospho-L-aspartate <=> L-Aspartate 4-semialdehyde. Reaction R02291 (MUN79_00960), as in step 2 of module M00018.
3. L-Aspartate 4-semialdehyde <=> (2S,4S)-4-Hydroxy-2,3,4,5-tetrahydrodipicolinate. Reaction R10147. No gene is listed for this step.
4. (2S,4S)-4-Hydroxy-2,3,4,5-tetrahydrodipicolinate <=> 2,3,4,5-Tetrahydrodipicolinate. Reaction R04198 or R04199. No gene is listed for this step.
5. 2,3,4,5-Tetrahydrodipicolinate <=> LL-2,6-Diaminoheptanedioate. LL-2,6-Diaminoheptanedioate + 2-Oxoglutarate <=> 2,3,4,5-Tetrahydrodipicolinate + L-Glutamate + H2O (R07613, EC 2.6.1.83). Catalysed by LL-diaminopimelate aminotransferase: MUN79_04405.
6. LL-2,6-Diaminoheptanedioate <=> meso-2,6-Diaminoheptanedioate (R02735, EC 5.1.1.7). Catalysed by diaminopimelate epimerase: dapF (MUN79_00130).
7. meso-2,6-Diaminoheptanedioate <=> L-Lysine. meso-2,6-Diaminoheptanedioate <=> L-Lysine + CO2 (R00451, EC 4.1.1.20). Catalysed by diaminopimelate decarboxylase: MUN79_14885.

[Shikimate pathway, phosphoenolpyruvate + erythrose-4P => chorismate (module M00022, partly present)]
1. Phosphoenolpyruvate + D-Erythrose 4-phosphate <=> 2-Dehydro-3-deoxy-D-arabino-heptonate 7-phosphate. Phosphoenolpyruvate + D-Erythrose 4-phosphate + H2O <=> 2-Dehydro-3-deoxy-D-arabino-heptonate 7-phosphate + Orthophosphate (R01826, EC 2.5.1.54). Catalysed by 3-deoxy-7-phosphoheptulonate synthase: aroF (MUN79_16265).
2. 2-Dehydro-3-deoxy-D-arabino-heptonate 7-phosphate <=> 3-Dehydroquinate. 2-Dehydro-3-deoxy-D-arabino-heptonate 7-phosphate <=> 3-Dehydroquinate + Orthophosphate (R03083, EC 4.2.3.4). Catalysed by 3-dehydroquinate synthase: aroB (MUN79_12015).
3. 3-Dehydroquinate <=> 3-Dehydroshikimate. 3-Dehydroquinate <=> 3-Dehydroshikimate + H2O (R03084, EC 4.2.1.10). Catalysed by 3-dehydroquinate dehydratase II: aroQ (MUN79_18190).
4. 3-Dehydroshikimate <=> Shikimate. Reaction R02413. No gene is listed for this step.
5. Shikimate <=> Shikimate 3-phosphate. ATP + Shikimate <=> ADP + Shikimate 3-phosphate (R02412, EC 2.7.1.71). Catalysed by shikimate kinase: MUN79_02915.
6. Shikimate 3-phosphate <=> 5-O-(1-Carboxyvinyl)-3-phosphoshikimate. Phosphoenolpyruvate + Shikimate 3-phosphate <=> Orthophosphate + 5-O-(1-Carboxyvinyl)-3-phosphoshikimate (R03460, EC 2.5.1.19). Catalysed by 3-phosphoshikimate 1-carboxyvinyltransferase: MUN79_12020.
7. 5-O-(1-Carboxyvinyl)-3-phosphoshikimate <=> Chorismate. Reaction R01714. No gene is listed for this step.

[Tryptophan biosynthesis, chorismate => tryptophan (module M00023, partly present)]
1. Chorismate <=> Anthranilate. Chorismate + Ammonia <=> Anthranilate + Pyruvate + H2O (R00985, EC 4.1.3.27). Catalysed by anthranilate synthase component II: MUN79_16235. Alternatively: Chorismate + L-Glutamine <=> Anthranilate + Pyruvate + L-Glutamate (R00986, EC 4.1.3.27). Catalysed by anthranilate synthase component II: MUN79_16235.
2. Anthranilate <=> N-(5-Phospho-D-ribosyl)anthranilate. Reaction R01073. No gene is listed for this step.
3. N-(5-Phospho-D-ribosyl)anthranilate <=> 1-(2-Carboxyphenylamino)-1-deoxy-D-ribulose 5-phosphate (R03509, EC 5.3.1.24). Catalysed by phosphoribosylanthranilate isomerase: MUN79_16250, MUN79_19540.
4. 1-(2-Carboxyphenylamino)-1-deoxy-D-ribulose 5-phosphate <=> Indoleglycerol phosphate. 1-(2-Carboxyphenylamino)-1-deoxy-D-ribulose 5-phosphate <=> Indoleglycerol phosphate + CO2 + H2O (R03508, EC 4.1.1.48). Catalysed by indole-3-glycerol phosphate synthase: trpC (MUN79_16245).
5. Indoleglycerol phosphate <=> L-Tryptophan. L-Serine + Indoleglycerol phosphate <=> L-Tryptophan + D-Glyceraldehyde 3-phosphate + H2O (R02722, EC 4.2.1.20). Catalysed by tryptophan synthase alpha chain: trpA (MUN79_16260); tryptophan synthase beta chain: trpB (MUN79_16255).

[Tryptophan metabolism, tryptophan => kynurenine => 2-aminomuconate (module M00038, partly present)]
1. L-Tryptophan <=> L-Formylkynurenine. L-Tryptophan + Oxygen <=> L-Formylkynurenine (R00678, EC 1.13.11.11). Catalysed by tryptophan 2,3-dioxygenase: MUN79_20360.
2. L-Formylkynurenine <=> L-Kynurenine. Reaction R01959. No gene is listed for this step.
3. L-Kynurenine <=> 3-Hydroxy-L-kynurenine. L-Kynurenine + Oxygen + NADPH + H+ <=> 3-Hydroxy-L-kynurenine + NADP+ + H2O (R01960, EC 1.14.13.9). Catalysed by kynurenine 3-monooxygenase: MUN79_06175.
4. 3-Hydroxy-L-kynurenine <=> 3-Hydroxyanthranilate. 3-Hydroxy-L-kynurenine + H2O <=> 3-Hydroxyanthranilate + L-Alanine (R02668, EC 3.7.1.3). Catalysed by kynureninase: kynU (MUN79_06145).
5. 3-Hydroxyanthranilate <=> 2-Amino-3-carboxymuconate semialdehyde. Reaction R02665. No gene is listed for this step.
6. 2-Amino-3-carboxymuconate semialdehyde <=> 2-Aminomuconate semialdehyde. 2-Amino-3-carboxymuconate semialdehyde <=> 2-Aminomuconate semialdehyde + CO2 (R04323, EC 4.1.1.45). Catalysed by aminocarboxymuconate-semialdehyde decarboxylase: MUN79_06140.
7. 2-Aminomuconate semialdehyde <=> 2-Aminomuconate. 2-Aminomuconate semialdehyde + NAD+ + H2O <=> 2-Aminomuconate + H+ + NADH (R03889, EC 1.2.1.32). Catalysed by aminomuconate-semialdehyde/2-hydroxymuconate-6-semialdehyde dehydrogenase: MUN79_06070.

[Phenylacetate degradation, phenylaxetate => acetyl-CoA/succinyl-CoA (module M00878, partly present)]
1. Phenylacetic acid <=> Phenylacetyl-CoA. ATP + Phenylacetic acid + CoA <=> AMP + Diphosphate + Phenylacetyl-CoA (R02539, EC 6.2.1.30). Catalysed by phenylacetate-CoA ligase: MUN79_12175.
2. Phenylacetyl-CoA <=> 2-(1,2-Epoxy-1,2-dihydrophenyl)acetyl-CoA. Phenylacetyl-CoA + Oxygen + NADPH + H+ <=> 2-(1,2-Epoxy-1,2-dihydrophenyl)acetyl-CoA + H2O + NADP+ (R09838, EC 1.14.13.149). Catalysed by ring-1,2-phenylacetyl-CoA epoxidase subunit PaaA: paaA (MUN79_12160); ring-1,2-phenylacetyl-CoA epoxidase subunit PaaB: paaB (MUN79_12155); ring-1,2-phenylacetyl-CoA epoxidase subunit PaaC: paaC (MUN79_12150); ring-1,2-phenylacetyl-CoA epoxidase subunit PaaD: paaJ (MUN79_12145); ring-1,2-phenylacetyl-CoA epoxidase subunit PaaE: MUN79_01645, paaK (MUN79_12165), MUN79_23925.
3. 2-(1,2-Epoxy-1,2-dihydrophenyl)acetyl-CoA <=> 2-Oxepin-2(3H)-ylideneacetyl-CoA. Reaction R09837. No gene is listed for this step.
4. 2-Oxepin-2(3H)-ylideneacetyl-CoA <=> 3-Oxo-5,6-dehydrosuberyl-CoA semialdehyde. 2-Oxepin-2(3H)-ylideneacetyl-CoA + H2O <=> 3-Oxo-5,6-dehydrosuberyl-CoA semialdehyde (R09836, EC 3.3.2.12). Catalysed by oxepin-CoA hydrolase / 3-oxo-5,6-dehydrosuberyl-CoA semialdehyde dehydrogenase: paaZ (MUN79_12120).
5. 3-Oxo-5,6-dehydrosuberyl-CoA semialdehyde <=> 3-Oxo-5,6-dehydrosuberyl-CoA. 3-Oxo-5,6-dehydrosuberyl-CoA semialdehyde + NADP+ + H2O <=> 3-Oxo-5,6-dehydrosuberyl-CoA + NADPH + H+ (R09820, EC 1.2.1.91). Catalysed by oxepin-CoA hydrolase / 3-oxo-5,6-dehydrosuberyl-CoA semialdehyde dehydrogenase: paaZ.
6. 3-Oxo-5,6-dehydrosuberyl-CoA <=> 5-Carboxy-2-pentenoyl-CoA. Reaction R09839. No gene is listed for this step.
7. 5-Carboxy-2-pentenoyl-CoA <=> (3S)-3-Hydroxyadipyl-CoA. Reaction R06942. No gene is listed for this step.
8. (3S)-3-Hydroxyadipyl-CoA <=> 3-Oxoadipyl-CoA. (3S)-3-Hydroxyadipyl-CoA + NAD+ <=> 3-Oxoadipyl-CoA + NADH + H+ (R06941, EC 1.1.1.157). Catalysed by 3-hydroxybutyryl-CoA dehydrogenase: MUN79_12140, MUN79_19120.
9. 3-Oxoadipyl-CoA <=> Succinyl-CoA. Reaction R00829. No gene is listed for this step.

[Pyrimidine deoxyribonucleotide biosynthesis, UDP => dTTP (module M00938, partly present)]
1. UDP <=> dUDP. Reaction R02018 (MUN79_04225), as in step 7 of module M00053.
2. dUDP <=> dUTP. Reaction R02331 (MUN79_08645), as in step 8 of module M00053.
3. dUTP <=> dUMP. dUTP + H2O <=> dUMP + Diphosphate (R02100, EC 3.6.1.23). Catalysed by dUTP diphosphatase: dut (MUN79_01160).
4. dUMP <=> dTMP. dUMP + 5,10-Methylenetetrahydrofolate <=> Dihydrofolate + dTMP (R02101, EC 2.1.1.45). Catalysed by thymidylate synthase: MUN79_20595.
5. dTMP <=> dTDP. Reaction R02094. No gene is listed for this step.
6. dTDP <=> dTTP. ATP + dTDP <=> ADP + dTTP (R02093, EC 2.7.4.6). Catalysed by nucleoside-diphosphate kinase: MUN79_08645.

[NAD biosynthesis, tryptophan => quinolinate => NAD (module M00912, partly present)]
1. L-Tryptophan <=> L-Formylkynurenine. Reaction R00678 (MUN79_20360), as in step 1 of module M00038.
2. L-Formylkynurenine <=> L-Kynurenine. Reaction R01959. No gene is listed for this step.
3. L-Kynurenine <=> 3-Hydroxy-L-kynurenine. Reaction R01960 (MUN79_06175), as in step 3 of module M00038.
4. 3-Hydroxy-L-kynurenine <=> 3-Hydroxyanthranilate. Reaction R02668 (kynU), as in step 4 of module M00038.
5. 3-Hydroxyanthranilate <=> 2-Amino-3-carboxymuconate semialdehyde. Reaction R02665. No gene is listed for this step.
6. 2-Amino-3-carboxymuconate semialdehyde <=> Quinolinate. Quinolinate + H2O <=> 2-Amino-3-carboxymuconate semialdehyde (R04293). Non-enzymatic.
7. Quinolinate <=> Nicotinate D-ribonucleotide. Nicotinate D-ribonucleotide + Diphosphate + CO2 <=> Quinolinate + 5-Phospho-alpha-D-ribose 1-diphosphate (R03348, EC 2.4.2.19). Catalysed by nicotinate-nucleotide pyrophosphorylase (carboxylating): nadC (MUN79_04635).
8. Nicotinate D-ribonucleotide <=> Deamino-NAD+. ATP + Nicotinate D-ribonucleotide <=> Diphosphate + Deamino-NAD+ (R03005, EC 2.7.7.18). Catalysed by nicotinate-nucleotide adenylyltransferase: nadD (MUN79_00520).
9. Deamino-NAD+ <=> NAD+. Reaction R00189 or R00257. No gene is listed for this step.

[ADP-LDmanHep biosynthesis, sedoheptulose-7P => ADP-LDmanHep (module M00064, partly present)]
1. Sedoheptulose 7-phosphate <=> D-glycero-beta-D-manno-Heptose 7-phosphate (R05645, EC 5.3.1.28). Catalysed by D-sedoheptulose 7-phosphate isomerase: lpcA (MUN79_08165).
2. D-glycero-beta-D-manno-Heptose 7-phosphate <=> D-glycero-beta-D-manno-Heptose 1,7-bisphosphate. ATP + D-glycero-beta-D-manno-Heptose 7-phosphate <=> ADP + D-glycero-beta-D-manno-Heptose 1,7-bisphosphate (R05646, EC 2.7.1.167). Catalysed by D-glycero-beta-D-manno-heptose-7-phosphate kinase: MUN79_12765.
3. D-glycero-beta-D-manno-Heptose 1,7-bisphosphate <=> D-glycero-beta-D-manno-Heptose 1-phosphate. D-glycero-beta-D-manno-Heptose 1,7-bisphosphate + H2O <=> D-glycero-beta-D-manno-Heptose 1-phosphate + Orthophosphate (R05647, EC 3.1.3.82). Catalysed by D-glycero-D-manno-heptose 1,7-bisphosphate phosphatase: MUN79_25220.
4. D-glycero-beta-D-manno-Heptose 1-phosphate <=> ADP-D-glycero-beta-D-manno-heptose. Reaction R05644. No gene is listed for this step.
5. ADP-D-glycero-beta-D-manno-heptose <=> ADP-L-glycero-beta-D-manno-heptose (R05176, EC 5.1.3.20). Catalysed by ADP-L-glycero-D-manno-heptose 6-epimerase: rfaD (MUN79_25380).

[Tyrosine degradation, tyrosine => homogentisate (module M00044, partly present)]
1. L-Tyrosine <=> 3-(4-Hydroxyphenyl)pyruvate. L-Tyrosine + 2-Oxoglutarate <=> 3-(4-Hydroxyphenyl)pyruvate + L-Glutamate (R00734, EC 2.6.1.1, 2.6.1.9). Catalysed by aspartate aminotransferase: MUN79_09380, MUN79_12760, MUN79_22465, MUN79_24330; histidinol-phosphate aminotransferase: hisC.
2. 3-(4-Hydroxyphenyl)pyruvate <=> Homogentisate. 3-(4-Hydroxyphenyl)pyruvate + Oxygen <=> Homogentisate + CO2 (R02521, EC 1.13.11.27). Catalysed by 4-hydroxyphenylpyruvate dioxygenase: hppD (MUN79_24235).
3. Homogentisate <=> 4-Maleylacetoacetate. Homogentisate + Oxygen <=> 4-Maleylacetoacetate (R02519, EC 1.13.11.5). Catalysed by homogentisate 1,2-dioxygenase: MUN79_03395.
4. 4-Maleylacetoacetate <=> 4-Fumarylacetoacetate. Reaction R03181. No gene is listed for this step.
5. 4-Fumarylacetoacetate <=> Acetoacetate + Fumarate. Acetoacetate + Fumarate <=> 4-Fumarylacetoacetate + H2O (R01364, EC 3.7.1.2). Catalysed by fumarylacetoacetase: fahA (MUN79_18540).

[Pantothenate biosynthesis, valine/L-aspartate => pantothenate (module M00119, partly present)]
1. L-Valine <=> 3-Methyl-2-oxobutanoic acid. Reaction R01214 (MUN79_27570), as in step 5 of module M00019.
2. 3-Methyl-2-oxobutanoic acid <=> 2-Dehydropantoate. 5,10-Methylenetetrahydrofolate + 3-Methyl-2-oxobutanoic acid + H2O <=> Tetrahydrofolate + 2-Dehydropantoate (R01226, EC 2.1.2.11). Catalysed by 3-methyl-2-oxobutanoate hydroxymethyltransferase: panB (MUN79_26970).
3. 2-Dehydropantoate <=> (R)-Pantoate. (R)-Pantoate + NADP+ <=> 2-Dehydropantoate + NADPH + H+ (R02472, EC 1.1.1.169). Catalysed by 2-dehydropantoate 2-reductase: MUN79_23870.
4. New starting compound: L-Aspartate <=> beta-Alanine. L-Aspartate <=> beta-Alanine + CO2 (R00489, EC 4.1.1.11). Catalysed by aspartate 1-decarboxylase: MUN79_05490.
5. (R)-Pantoate + beta-Alanine <=> Pantothenate. Reaction R02473. No gene is listed for this step.

[Biotin biosynthesis, pimeloyl-ACP/CoA => biotin (module M00123, partly present)]
1. Pimeloyl-[acyl-carrier protein] <=> 8-Amino-7-oxononanoate. Pimeloyl-[acyl-carrier protein] + L-Alanine <=> 8-Amino-7-oxononanoate + Acyl-carrier protein + CO2 (R10124, EC 2.3.1.47). Catalysed by 8-amino-7-oxononanoate synthase: MUN79_14930.
2. New starting compound: Pimeloyl-CoA <=> 8-Amino-7-oxononanoate. Pimeloyl-CoA + L-Alanine <=> 8-Amino-7-oxononanoate + CoA + CO2 (R03210, EC 2.3.1.47). Catalysed by 8-amino-7-oxononanoate synthase: MUN79_14930.
3. 8-Amino-7-oxononanoate <=> 7,8-Diaminononanoate. Reaction R03231. No gene is listed for this step.
4. 7,8-Diaminononanoate <=> Dethiobiotin. ATP + 7,8-Diaminononanoate + CO2 <=> ADP + Orthophosphate + Dethiobiotin (R03182, EC 6.3.3.3). Catalysed by dethiobiotin synthetase: bioD (MUN79_14925).
5. Dethiobiotin <=> Biotin. Dethiobiotin + Sulfur donor + 2 S-Adenosyl-L-methionine + 2 e- + 2 H+ <=> Biotin + 2 L-Methionine + 2 5'-Deoxyadenosine (R01078, EC 2.8.1.6). Catalysed by biotin synthase: bioB (MUN79_14940).

[Semi-phosphorylative Entner-Doudoroff pathway, gluconate => glycerate-3P (module M00308, partly present)]
1. D-Gluconic acid <=> 2-Dehydro-3-deoxy-D-gluconate. Reaction R01538. No gene is listed for this step.
2. 2-Dehydro-3-deoxy-D-gluconate <=> 2-Dehydro-3-deoxy-6-phospho-D-gluconate. ATP + 2-Dehydro-3-deoxy-D-gluconate <=> ADP + 2-Dehydro-3-deoxy-6-phospho-D-gluconate (R01541, EC 2.7.1.45). Catalysed by 2-dehydro-3-deoxygluconokinase: MUN79_21910.
3. 2-Dehydro-3-deoxy-6-phospho-D-gluconate <=> D-Glyceraldehyde 3-phosphate + Pyruvate (R05605, EC 4.1.2.14). Catalysed by 2-dehydro-3-deoxyphosphogluconate aldolase / (4S)-4-hydroxy-2-oxoglutarate aldolase: MUN79_14565, MUN79_21905, MUN79_22055.
4. D-Glyceraldehyde 3-phosphate <=> 3-Phospho-D-glyceroyl phosphate. Reaction R01061 (gap), as in step 3 of module M00165.
5. 3-Phospho-D-glyceroyl phosphate <=> 3-Phospho-D-glycerate. Reaction R01512 (MUN79_14070), as in step 2 of module M00165.

[Thiamine biosynthesis, archaea, AIR (+ NAD+) => TMP/TPP (module M00896, partly present)]
1. Glycine + NAD+ <=> ADP-5-ethyl-4-methylthiazole-2-carboxylate. Reaction R12026. No gene is listed for this step.
2. ADP-5-ethyl-4-methylthiazole-2-carboxylate <=> 2-(2-Carboxy-4-methylthiazol-5-yl)ethyl phosphate. Reaction R10711. No gene is listed for this step.
3. New starting compound: Aminoimidazole ribotide <=> 4-Amino-2-methyl-5-(phosphooxymethyl)pyrimidine. Aminoimidazole ribotide + S-Adenosyl-L-methionine <=> 4-Amino-2-methyl-5-(phosphooxymethyl)pyrimidine + 5'-Deoxyadenosine + L-Methionine + Formate + CO (R03472, EC 4.1.99.17). Catalysed by phosphomethylpyrimidine synthase: thiC (MUN79_03030).
4. 4-Amino-2-methyl-5-(phosphooxymethyl)pyrimidine <=> 4-Amino-5-hydroxymethyl-2-methylpyrimidine diphosphate. ATP + 4-Amino-2-methyl-5-(phosphooxymethyl)pyrimidine <=> ADP + 4-Amino-5-hydroxymethyl-2-methylpyrimidine diphosphate (R04509, EC 2.7.4.7). Catalysed by hydroxymethylpyrimidine/phosphomethylpyrimidine kinase: MUN79_03035.
5. 4-Amino-5-hydroxymethyl-2-methylpyrimidine diphosphate + 2-(2-Carboxy-4-methylthiazol-5-yl)ethyl phosphate <=> Thiamin monophosphate. 4-Amino-5-hydroxymethyl-2-methylpyrimidine diphosphate + 2-(2-Carboxy-4-methylthiazol-5-yl)ethyl phosphate <=> Thiamin monophosphate + Diphosphate + CO2 (R10712, EC 2.5.1.3). Catalysed by thiamine-phosphate pyrophosphorylase: MUN79_03040, MUN79_03055.
6. Thiamin monophosphate <=> Thiamin diphosphate. ATP + Thiamin monophosphate <=> ADP + Thiamin diphosphate (R00617, EC 2.7.4.16). Catalysed by thiamine-monophosphate kinase: thiL (MUN79_23890).

[UDP-ManNAc3NAcA biosynthesis, UDP-GlcNAc => UDP-ManNAc3NAcA (module M01035, partly present)]
1. UDP-N-acetyl-alpha-D-glucosamine <=> UDP-N-acetyl-2-amino-2-deoxy-D-glucuronate. Reaction R00421 (MUN79_05930), as in step 1 of module M01036.
2. UDP-N-acetyl-2-amino-2-deoxy-D-glucuronate <=> UDP-2-acetamido-2-deoxy-alpha-D-ribo-hex-3-uluronate. UDP-N-acetyl-2-amino-2-deoxy-D-glucuronate + NAD+ <=> UDP-2-acetamido-2-deoxy-alpha-D-ribo-hex-3-uluronate + NADH + H+ (R10140, EC 1.1.1.335). Catalysed by UDP-N-acetyl-2-amino-2-deoxyglucuronate dehydrogenase: MUN79_16575.
3. UDP-2-acetamido-2-deoxy-alpha-D-ribo-hex-3-uluronate <=> UDP-2-acetamido-3-amino-2,3-dideoxy-alpha-D-glucuronate. UDP-2-acetamido-2-deoxy-alpha-D-ribo-hex-3-uluronate + L-Glutamate <=> UDP-2-acetamido-3-amino-2,3-dideoxy-alpha-D-glucuronate + 2-Oxoglutarate (R10141, EC 2.6.1.98). Catalysed by UDP-2-acetamido-2-deoxy-ribo-hexuluronate aminotransferase: MUN79_16565.
4. UDP-2-acetamido-3-amino-2,3-dideoxy-alpha-D-glucuronate <=> UDP-2,3-diacetamido-2,3-dideoxy-alpha-D-glucuronate. Acetyl-CoA + UDP-2-acetamido-3-amino-2,3-dideoxy-alpha-D-glucuronate <=> CoA + UDP-2,3-diacetamido-2,3-dideoxy-alpha-D-glucuronate (R10100, EC 2.3.1.201). Catalysed by UDP-2-acetamido-3-amino-2,3-dideoxy-glucuronate N-acetyltransferase: MUN79_05925.
5. UDP-2,3-diacetamido-2,3-dideoxy-alpha-D-glucuronate <=> UDP-2,3-diacetamido-2,3-dideoxy-alpha-D-mannuronate. Reaction R09600. No gene is listed for this step.

[Phenylalanine biosynthesis, chorismate => phenylpyruvate => phenylalanine (module M00024, partly present)]
1. Chorismate <=> Prephenate (R01715, EC 5.4.99.5). Catalysed by chorismate mutase: MUN79_12005.
2. Prephenate <=> Phenylpyruvate. Prephenate <=> Phenylpyruvate + H2O + CO2 (R01373, EC 4.2.1.51). Catalysed by prephenate dehydratase: MUN79_04410.
3. Phenylpyruvate <=> L-Phenylalanine. L-Phenylalanine + 2-Oxoglutarate <=> Phenylpyruvate + L-Glutamate (R00694, EC 2.6.1.1, 2.6.1.9). Catalysed by aspartate aminotransferase: MUN79_09380, MUN79_12760, MUN79_22465, MUN79_24330; histidinol-phosphate aminotransferase: hisC.

[Coenzyme M biosynthesis (module M00358, partly present)]
1. Phosphoenolpyruvate <=> (2R)-O-Phospho-3-sulfolactate. (2R)-O-Phospho-3-sulfolactate <=> Sulfite + Phosphoenolpyruvate (R07476, EC 4.4.1.19). Catalysed by phosphosulfolactate synthase: MUN79_00790.
